One subsystem of Lactobacillus brevis strain JK09-- (Tjmoutinho/Lactobacillus), a genome-scale metabolic model of Levilactobacillus brevis: 7 reactions and 4 genes.
The model file names no subsystems; reactions are grouped by the subsystem or pathway that their identifiers have in BiGG, VMH, KEGG or MetaCyc, so a group may be only a fragment of its pathway.

- ATP + L-Lysine + UDP-N-acetylmuramoyl-L-alanyl-D-glutamate <=> ADP + Phosphate + H+ + UDP-N-acetylmuramoyl-L-alanyl-D-glutamyl-L-lysine in the cytosol. UDP-N-acetylmuramoyl-L-alanyl-D-glutamate:L-lysine gamma-ligase (ADP-forming) (EC 6.3.2.7), encoded by 1580_._132_._peg_._2322.
- H2O + Bactoprenyl diphosphate => Phosphate + 2 H+ + Undecaprenylphosphate in the cytosol. Undecaprenyl-diphosphate phosphohydrolase (EC 3.6.1.27), no gene assigned.
- Undecaprenylphosphate + UDPMurAc(oyl-L-Ala-D-gamma-Glu-L-Lys-D-Ala-D-Ala) <=> UMP + MurAc(oyl-L-Ala-D-gamma-Glu-L-Lys-D-Ala-D-Ala)-diphospho- undecaprenol in the cytosol. UDPMurAc(oyl-L-Ala-D-gamma-Glu-L-Lys-D-Ala-D-Ala):undecaprenyl-phosphate phospho-N-acetylmuramoyl-pentapeptide-transferase (EC 2.7.8.13), encoded by 1580_._132_._peg_._1123.
- Undecaprenylphosphate + UDP-N-acetylmuramoyl-L-alanyl-D-glutamyl-6-carboxy-L-lysyl-D-alanyl- D-alanine <=> UMP + Undecaprenyl-diphospho-N-acetylmuramoyl-L-alanyl-D-glutamyl-meso-2-6-diaminopimeloyl-D-alanyl-D-alanine in the cytosol. UDP-N-acetylmuramoyl-L-alanyl-gamma-D-glutamyl-meso-2,6-diaminopimeloyl-D-alanyl-D-alanine:undecaprenyl-phosphate phospho-N-acetylmuramoyl-pentapeptide-transferase (EC 2.7.8.13), encoded by 1580_._132_._peg_._1123.
- UDP-N-acetylglucosamine + Undecaprenyl-diphospho-N-acetylmuramoyl-L-alanyl-D-glutamyl-meso-2-6-diaminopimeloyl-D-alanyl-D-alanine <=> UDP + Undecaprenyl-diphospho-N-acetylmuramoyl--N-acetylglucosamine-L-ala-D-glu-meso-2-6-diaminopimeloyl-D-ala-D-ala in the cytosol. UDP-N-acetyl-D-glucosamine:undecaprenyl-diphospho-N-acetylmuramoyl-L-alanyl-gamma-D-glutamyl-meso-2,6-diaminopimeloyl-D-alanyl-D-alanine 4-beta-N-acetylglucosaminlytransferase (EC 2.4.1.227), encoded by 1580_._132_._peg_._1125.
- UDP-N-acetylglucosamine + MurAc(oyl-L-Ala-D-gamma-Glu-L-Lys-D-Ala-D-Ala)-diphospho- undecaprenol <=> UDP + Undecaprenyl-diphospho-N-acetylmuramoyl-(N-acetylglucosamine)-L-alanyl-gamma-D-glutamyl-L-lysyl-D-alanyl-D-alanine in the cytosol. UDP-N-acetyl-D-glucosamine:N-acetyl-alpha-D-muramyl(oyl-L-Ala-gamma-D-Glu-L-Lys-D-Ala-D-Ala)-diphosphoundecaprenol 4-beta-N-acetylglucosaminlytransferase (EC 2.4.1.227), encoded by 1580_._132_._peg_._1125.
- ATP + NH3 + Undecaprenyl-diphospho-N-acetylmuramoyl-(N-acetylglucosamine)-L-alanyl-gamma-D-glutamyl-L-lysyl-D-alanyl-D-alanine => ADP + Phosphate + H+ + Undecaprenyl-diphospho-N-acetylmuramoyl-(N-acetylglucosamine)-L-alanyl-D-isoglutaminyl-L-lysyl-D-alanyl-D-alanine in the cytosol. Undecaprenyl-diphospho-N-acetylmuramoyl-(N-acetylglucosamine)-L-alanyl-gamma-D-glutamyl-L-lysyl-D-alanyl-D-alanine:ammonia ligase (ADP-forming) (EC 6.3.5.-), encoded by 1580_._132_._peg_._2331.

Subsystem: Peptidoglycan biosynthesis